pseudo reaction in an organism or community that the file does not name
Subsystem of Model Exported from COBRA Toolbox (emilpaulitz/PCM), a genome-scale metabolic model of an organism or community that the file does not name. It holds 16 reactions.

1. PigmentPool (biomass)
   0.1305 beta-Carotene + [PR010401] Chlorophyll_a + 0.3212 [PR010401] Chlorophyll_b + 0.0112 Zeaxanthin + 0.0112 Antheraxanthin + 0.1497 Lutein + 0.0596 neoxanthin + 0.0112 Violaxanthin → Pigments  (chloroplast)

2. BiomassRxn (biomass)
   5 H2O, water + 10 Adenosine 5-triphosphate + 6 Nicotinamide adenine dinucleotide phosphate - reduced + 2.5 O2, oxygen + Glucose + 5 H+, proton + Lipid + Nicotinamide adenine dinucleotide + Secondary metabolites and precursors prod. in chloroplast + Pigments + Proteins + Starch, X+5 glucose units → 5 Nicotinamide adenine dinucleotide phosphate + 10 Adenosine 5-diphosphate + 10 Orthophosphate  (chloroplast)

3. ProteinPool (biomass)
   0.301 L-Alanyl-tRNA + 0.225 L-Lysyl-tRNA + 0.377 L-Leucyl-tRNA + 0.262 L-Arginyl-tRNA(Arg) + 0.147 Glutaminyl-tRNA + 0.267 Glycyl-tRNA(Gly) + 0.094 L-Methionyl-tRNA + 0.341 L-Seryl-tRNA(Ser) + 0.257 L-Valyl-tRNA(Val) + 0.122 L-Prolyl-tRNA(Pro) + 0.105 L-Tyrosyl-tRNA(Tyr) + 0.209 L-Aspartyl-tRNA(Asp) + 0.252 L-Glutamyl-tRNA(Glu) + 0.094 L-Histidyl-tRNA(His) + 0.192 L-Threonyl-tRNA(Thr) + 0.073 L-Cysteinyl-tRNA(Cys) + 0.194 L-Isoleucyl-tRNA(Ile) + 0.162 L-Asparaginyl-tRNA(Asn) + 0.156 L-Phenylalanyl-tRNA(Phe) + 0.502 L-Tryptophanyl-tRNA(Trp) → 0.105 tRNA(Tyr) + 0.301 tRNA(Ala) + 0.262 tRNA(Arg) + 0.162 tRNA(Asn) + 0.209 tRNA(Asp) + 0.073 tRNA(Cys) + 0.147 tRNA(Gln) + 0.267 tRNA(Gly) + 0.094 tRNA(His) + 0.194 tRNA(Ile) + 0.377 tRNA(Leu) + 0.225 tRNA(Lys) + 0.094 tRNA(Met) + 0.156 tRNA(Phe) + 0.122 tRNA(Pro) + 0.341 tRNA(Ser) + 0.192 tRNA(Thr) + 0.502 tRNA(Trp) + 0.257 tRNA(Val) + Proteins + 0.252 tRNA(Glu)  (chloroplast)

4. ATP pyrophosphohydrolase
   H2O, water + Adenosine 5-triphosphate → Adenosine 5-monophosphate + Diphosphate, Pyrophosphate + H+, proton  (chloroplast)

5. NADPH:NAD+ oxidoreductase
   Nicotinamide adenine dinucleotide phosphate - reduced + Nicotinamide adenine dinucleotide → Nicotinamide adenine dinucleotide - reduced + Nicotinamide adenine dinucleotide phosphate  (chloroplast)

6. NADPH:NAD+ oxidoreductase (reversible)
   Nicotinamide adenine dinucleotide - reduced + Nicotinamide adenine dinucleotide phosphate → Nicotinamide adenine dinucleotide phosphate - reduced + Nicotinamide adenine dinucleotide  (chloroplast)

7. Convert general glucose to alpha-glucose
   Glucose → alpha-D-Glucose  (chloroplast)

8. Convert general glucose to beta-glucose
   Glucose → beta-D-Glucose  (chloroplast)

9. precursorPool (biomass)
   0.1 FAD; Flavin adenine dinucleotide [chloroplast] + 0.1 Glutathione [chloroplast] + 0.1 FMN; Riboflavin-5-phosphate [chloroplast] + 0.1 5,6,7,8-Tetrahydrofolate [chloroplast] + 0.1 Riboflavin [cytosol] + 0.1 Geranyl_diphosphate [chloroplast] + 0.1 Geranylgeranyl_diphosphate [chloroplast] + 0.1 4-Aminobenzoate; p-ABA [cytosol] + 0.1 Isochorismate [cytosol] + 0.1 Phylloquinone [chloroplast] + 0.1 Tetrahydropteroyltri-L-glutamate [chloroplast] + 0.1 Strigol [cytosol] + 0.1 Plastoquinone-9 [chloroplast] + 0.1 Xanthoxin [cytosol] + 0.1 trans-Zeatin riboside [cytosol] + 0.1 Isoprene [chloroplast] → Secondary metabolites and precursors prod. in chloroplast [chloroplast]

10. precursorPool (biomass) (reversible)
   Secondary metabolites and precursors prod. in chloroplast [chloroplast] → 0.1 FAD; Flavin adenine dinucleotide [chloroplast] + 0.1 Glutathione [chloroplast] + 0.1 FMN; Riboflavin-5-phosphate [chloroplast] + 0.1 5,6,7,8-Tetrahydrofolate [chloroplast] + 0.1 Riboflavin [cytosol] + 0.1 Geranyl_diphosphate [chloroplast] + 0.1 Geranylgeranyl_diphosphate [chloroplast] + 0.1 4-Aminobenzoate; p-ABA [cytosol] + 0.1 Isochorismate [cytosol] + 0.1 Phylloquinone [chloroplast] + 0.1 Tetrahydropteroyltri-L-glutamate [chloroplast] + 0.1 Strigol [cytosol] + 0.1 Plastoquinone-9 [chloroplast] + 0.1 Xanthoxin [cytosol] + 0.1 trans-Zeatin riboside [cytosol] + 0.1 Isoprene [chloroplast]

11. Magnesium Exchange
   Magnesium_cation [cytosol] → Magnesium_cation [chloroplast]

12. Magnesium Exchange (reversible)
   Magnesium_cation [chloroplast] → Magnesium_cation [cytosol]

Boundary reactions, chloroplast, leaves the system: H2O, water; H+, proton; beta-Ionone; (2E,4E,6E)-7-Hydroxy-4-methylhepta-2,4,6-trienal.